AGORA2 Escherichia coli KTE93: O-glycan degradation
Organism: Escherichia coli KTE93
5 reactions and 2 genes.

1. GD1b synthase
   CMP-N-acetyl-beta-neuraminate(2-) + ganglioside GM1 <=> CMP + GD1b + H+  (cytosol)
   Genes: A1WE_RS20545

2. GD2 synthase
   N-Acetyl-D-galactosaminyl-1,4-beta-N-acetylneuraminyl-2,3-alpha-D- galactosyl-1,4-beta-D-glucosylceramide + CMP-N-acetyl-beta-neuraminate(2-) <=> CMP + GD2 + H+  (cytosol)
   Genes: A1WE_RS20545

3. GQ1 synthase
   CMP-N-acetyl-beta-neuraminate(2-) + GT1a <=> CMP + GQ1 + H+  (cytosol)
   Genes: A1WE_RS20545

4. GT1b synthase
   CMP-N-acetyl-beta-neuraminate(2-) + N-acetylneuraminosyl-D-galactosyl-N-acetyl-D-galactosaminyl-(N-acetylneuraminosyl)-D-galactosyl-D-glucosylceramide dianion <=> CMP + GT1b + H+  (cytosol)
   Genes: A1WE_RS20545

5. Sialidase, Cytosol (Neu2)
   GT1b + H2O => N-acetylneuraminate + GD1b  (cytosol)
   Genes: WP_000871488.1